One subsystem of bin30.mdl (vicru93/Community-scale-metabolic-modelling-in-AD), a genome-scale metabolic model of an organism or community that the file does not name: 3 reactions and 3 genes.
The model file names no subsystems; reactions are grouped by the subsystem or pathway that their identifiers have in BiGG, VMH, KEGG or MetaCyc, so a group may be only a fragment of its pathway.

1. Transport of cytidine, extracellular
   H+ [extracellular space] + Cytidine [extracellular space] ⇌ H+ [cytosol] + Cytidine [cytosol]
   Genes: bin30.fa_assembly.RAST.CDS.1845_mRNA and bin30.fa_assembly.RAST.CDS.1845

2. Uridine permease
   H+ [extracellular space] + Uridine [extracellular space] ⇌ H+ [cytosol] + Uridine [cytosol]
   Genes: bin30.fa_assembly.RAST.CDS.1845_mRNA and bin30.fa_assembly.RAST.CDS.1845

3. Uracil permease, EC 2.A.40.-.-
   H+ [extracellular space] + Uracil [extracellular space] ⇌ H+ [cytosol] + Uracil [cytosol]
   Genes: bin30.fa_assembly.RAST.CDS.1961 or bin30.fa_assembly.RAST.CDS.1961

Genes: bin30.fa_assembly.RAST.CDS.1845_mRNA, bin30.fa_assembly.RAST.CDS.1845, bin30.fa_assembly.RAST.CDS.1961

Subsystem: Transport, periplasmatic